EMBL GEMs Enterococcus saccharolyticus subsp saccharolyticus ATCC 43076, a genome-scale metabolic model of Enterococcus saccharolyticus subsp saccharolyticus ATCC 43076: subsystems with one or two reactions
The model file names no subsystems; reactions are grouped by the subsystem or pathway that their identifiers have in BiGG, VMH, KEGG or MetaCyc, so a group may be only a fragment of its pathway.

- 2-Oxoglutarate + H+ + Isochorismate -> 2-Succinyl-6-hydroxy-2,4-cyclohexadiene-1-carboxylate + CO2 + Pyruvate in the cytosol. 2 succinyl 6 hydroxy 2 4 cyclohexadiene 1 carboxylate synthase (EC 2.2.1.9, 2.5.1.64, 4.1.1.71), encoded by WP_016175111.1.
Subsystem: Ubiquinone and other terpenoid-quinone biosynthesis

- (R)-3-Hydroxyhexanoyl-[acyl-carrier protein] + Coenzyme A <-> Acyl carrier protein + (R)-Hydroxyhexanoyl-CoA in the cytosol. 3 Hydroxyacyl ACPCoA Transacylase, no gene assigned.
- 3-Oxohexanoyl-CoA + H+ + Nicotinamide adenine dinucleotide phosphate - reduced <-> Nicotinamide adenine dinucleotide phosphate + (R)-Hydroxyhexanoyl-CoA in the cytosol. 3R  3 Hydroxyacyl CoANADP oxidoreductase (EC 1.1.1.36), no gene assigned.
Subsystem: PHAs Metabolism

- Coenzyme A + 3-Oxoadipyl-CoA -> Acetyl-CoA + Succinyl-CoA in the cytosol. 3-oxoadipyl-CoA thiolase (EC 2.3.1.174), encoded by WP_016175508.1.
Subsystem: Benzoate degradation

- 4-Aminobutanal + H2O + Nicotinamide adenine dinucleotide phosphate -> 4-Aminobutanoate + 2 H+ + Nicotinamide adenine dinucleotide phosphate - reduced in the cytosol. 4-Aminobutyraldehyde:NAD+ oxidoreductase (EC 1.2.1.3), no gene assigned.
Subsystem: Urea cycle and metabolism of amino groups

- H+ + 5-Carboxy-2-oxohept-3-enedioate -> CO2 + 2-Hydroxyhepta-2-4-dienedioate in the cytosol. 5 carboxy 2 oxohept 3 enedioate decarboxylation, no gene assigned.
Subsystem: Tyrosine metabolism

- Acyl carrier protein + H2O -> Apoprotein + H+ + Pantetheine 4'-phosphate in the cytosol. [acyl-carrier-protein] phosphodiesterase (EC 3.1.4.14), encoded by WP_016174216.1 or WP_016175601.1.
Subsystem: Vitamins & Cofactor Biosynthesis

- Acetyl phosphate + H2O -> Acetate + H+ + Phosphate in the cytosol. Acylphosphatase (2) (EC 3.6.1.7), encoded by WP_016174668.1.
Subsystem: Pyruvate Met

- DAMP + DATP <-> 2 DADP in the cytosol. Adenylate kinase (d form), encoded by WP_016176274.1.
Subsystem: Nucleotides

- 5-amino-1-(5-phospho-D-ribosyl)imidazole + ATP + CO2 + H2O -> 5-amino-1-(5-phospho-D-ribosyl)imidazole-4-carboxylate + ADP + 2 H+ + Phosphate in the cytosol. Phosphoribosylaminoimidazole carboxylase  ATP dependent, encoded by WP_016174824.1 and WP_016174825.1.
Subsystem: Purine metabolism (De novo)

- D-Glyceraldehyde + H+ + Nicotinamide adenine dinucleotide phosphate - reduced -> Glycerol + Nicotinamide adenine dinucleotide phosphate in the cytosol. Alcohol dehydrogenase  glycerol  NADP (EC 1.1.1.72), encoded by WP_016174693.1 or WP_016174983.1.
- ATP + Dihydroxyacetone -> ADP + Dihydroxyacetone phosphate + H+ in the cytosol. Dihydroxyacetone kinase (EC 2.7.1.29), encoded by WP_016174084.1.
Subsystem: Glycerolipid metabolism

- H+ + Nicotinamide adenine dinucleotide - reduced + Propanal <-> Nicotinamide adenine dinucleotide + 1-Propanol in the cytosol. Alcohol dehydrogenase Propanal (EC 1.1.1.202), encoded by WP_016175526.1.
Subsystem: 1 2 Propanediol Catabolism

- Formaldehyde + H2O + Nicotinamide adenine dinucleotide -> Formate + 2 H+ + Nicotinamide adenine dinucleotide - reduced in the cytosol. Aldehyde dehydrogenase  formaldehyde  NAD (EC 1.2.1.46), encoded by WP_016175197.1.
Subsystem: Redox Metabolism

- Chorismate + Ammonium -> Anthranilate + H+ + H2O + Pyruvate in the cytosol. Anthranilate synthase 2 (EC 4.1.3.27), encoded by WP_016175358.1 and WP_016175359.1.
Subsystem: Phenylalanine, tyrosine and tryptophan biosynthesis

- Coenzyme A + 4 H+ + O-Succinylbenzoyl-CoA <-> Succinyl-CoA + Benzoyl-CoA in the cytosol. Benzoylsuccinyl-CoA thiolase, no gene assigned.
- 4 H+ + Succinyl-CoA + Benzoate <-> Succinate + Benzoyl-CoA in the cytosol. Succinyl:benzoate CoA transferase, no gene assigned.
Subsystem: Aromatic Compound degradation

- H2O + Choline sulfate -> Choline + H+ + Sulfate in the cytosol. CHOLINE-SULFATASE-RXN (EC 3.1.6.6), encoded by WP_016175565.1.
Subsystem: Alternate Carbon and Nitrogen source, Amines and Polyamines Metabolism

- D-Alanine + H2O + O2 -> Hydrogen peroxide + Ammonium + Pyruvate in the cytosol. D amino acid oxidase (EC 1.4.3.3), encoded by WP_016174527.1.
Subsystem: Other Amino Acid Metabolism

- 2-Dehydro-3-deoxy-D-gluconate [extracellular space] + H+ [extracellular space] <-> 2-Dehydro-3-deoxy-D-gluconate [cytosol] + H+ [cytosol]. 2-dehydro-3-deoxy-D-gluconate transport via proton symport, reversible, no gene assigned.
Subsystem: Secondary transporters

- Coenzyme A + 2 H2O + 1,2-Dihydroxy-1,2-dihydrophenylacetyl-CoA -> (3S)-3-Hydroxyadipyl-CoA + Acetyl-CoA + H+ + H2 in the cytosol. 1,2-Dihydroxy-1,2-dihydrophenylacetyl-CoA Hydratase/Isomerase/Ketothiolase complex, no gene assigned.
Subsystem: Phenylacetyl-CoA pathway

- Farnesyl diphosphate + 7 Isopentenyl diphosphate -> 7 Diphosphate + All trans Decaprenyl diphosphate in the cytosol. Decaprenyl synthase (EC 2.5.1.91), no gene assigned.
- Isopentenyl diphosphate + All trans Decaprenyl diphosphate -> Diphosphate + Undecaprenyl diphosphate in the cytosol. Undecaprenyl-diphosphate synthase, encoded by WP_016175435.1.
Subsystem: Polyprenyl Metabolism

- Flavin adenine dinucleotide reduced + Menaquinone 8 -> Flavin adenine dinucleotide oxidized + Menaquinol 8 in the cytosol. Menaquinone:FAD oxidoreductase, no gene assigned.
Subsystem: Energy Metabolism

- 3 H+ + Malonyl-[acyl-carrier protein] + 2 Nicotinamide adenine dinucleotide phosphate - reduced + Octadecanoyl-ACP (n-C18:0ACP) -> Acyl carrier protein + CO2 + H2O + 2 Nicotinamide adenine dinucleotide phosphate + Eicosanoyl-ACP (n-C20:0) in the cytosol. Fatty acid biosynthesis (n-C20:0), no gene assigned.
Subsystem: Fatty acid synthesis

- D-Fructose 1-phosphate <-> Dihydroxyacetone phosphate + D-Glyceraldehyde in the cytosol. D Fructose 1 phosphate D glyceraldehyde 3 phosphate lyase (EC 4.1.2.13), encoded by WP_016174170.1 or WP_016174393.1.
- Nicotinamide adenine dinucleotide + D-Sorbitol -> D-Fructose + H+ + Nicotinamide adenine dinucleotide - reduced in the cytosol. D sorbitol dehydrogenase  D fructose producing (EC 1.1.1.15), encoded by WP_016175974.1 or WP_016176373.1.
Subsystem: Fructose and mannose metabolism

- O2 + Taurine + Flavin mononucleotide reduced -> FMN + H+ + H2O + Sulfite + Aminoacetaldehyde in the cytosol. FMN dependent monooxygenase  taurine, no gene assigned.
- 4 H+ + 3 Nicotinamide adenine dinucleotide phosphate - reduced + Sulfite -> 3 H2O + Hydrogen sulfide + 3 Nicotinamide adenine dinucleotide phosphate in the cytosol. Sulfite reductase  NADPH2 (EC 1.8.1.2), encoded by WP_016175657.1.
Subsystem: Phosphate and sulfur

- Glycine + H+ + Lipoylprotein -> CO2 + S Aminomethyldihydrolipoylprotein in the cytosol. Glycine-cleavage complex (EC 1.4.4.2), no gene assigned.
Subsystem: Glycine, serine and threonine metabolism

- 5,6,7,8-Tetrahydrofolate + S Aminomethyldihydrolipoylprotein -> 5,10-Methylenetetrahydrofolate + Ammonium + Dihydrolipolprotein in the cytosol. Glycine cleavage complex (EC 2.1.2.10), no gene assigned.
Subsystem: One carbon pool by folate

- Glycine + H2O + O2 -> Glyoxylate + Hydrogen peroxide + Ammonium in the cytosol. Glycine oxidase (EC 1.4.3.19, 1.4.3.3), encoded by WP_016174527.1.
- Glyoxylate + L-Serine <-> Glycine + Hydroxypyruvate in the cytosol. Serine-glyoxilate aminotransferase (EC 2.6.1.45), no gene assigned.
Subsystem: Glyoxylate and dicarboxylate metabolism

- 2 Reduced glutathione + Hydrogen peroxide -> Oxidized glutathione + 2 H2O in the cytosol. Glutathione peridoxase (EC 1.11.1.9), encoded by WP_016174637.1 or WP_016174884.1.
Subsystem: Glutathione metabolism

- Myo-Inositol + Nicotinamide adenine dinucleotide -> H+ + Nicotinamide adenine dinucleotide - reduced + 2-Inosose in the cytosol. Inositol 2-dehydrogenase (EC 1.1.1.18), encoded by WP_016174462.1.
Subsystem: Central Metabolism

- Potassium [cytosol] + H+ [extracellular space] -> H+ [cytosol] + Potassium [extracellular space]. Potassium transport out via proton antiport, encoded by WP_016174119.1 or WP_016174120.1 or WP_016174121.1 or WP_016174122.1 or WP_016174124.1 or WP_016174125.1.
Subsystem: Channel-type facilitator

- H+ + Nicotinate + 5-Phospho-alpha-D-ribose 1-diphosphate -> Nicotinate D-ribonucleotide + Diphosphate in the cytosol. NAPRTase (EC 2.4.2.11), encoded by WP_016174449.1.
Subsystem: Nicotinate and nicotinamide metabolism

- ATP + H2O -> ADP + H+ + Phosphate in the cytosol. Nucleoside-triphosphatase (ATP) (EC 3.6.4.9), encoded by WP_016173824.1 or WP_016175299.1 or WP_016176207.1.
- ATP + H2O -> ADP + H+ + Phosphate in the cytosol. ATP maintenance requirement (EC 3.6.1.15, 3.6.1.3, 3.6.1.5), spontaneous (no gene).
Subsystem: Biomass and maintenance functions

- ATP + Bicarbonate + Pyruvate -> ADP + H+ + Oxaloacetate + Phosphate in the cytosol. Pyruvate carboxylase (EC 6.4.1.1), encoded by WP_016174853.1.
- Nicotinamide adenine dinucleotide + Dihydrolipoamide -> H+ + Nicotinamide adenine dinucleotide - reduced + Lipoamide in the cytosol. Pyruvate dehydrogenase (dihydrolipoamide dehydrogenase) reversible (EC 1.8.1.4), encoded by WP_016174844.1.
Subsystem: TCA cycle

- H+ + Pyruvate + Lipoamide -> CO2 + S-Acetyldihydrolipoamide in the cytosol. Pyruvate dehydrogenase (lipoamide) (EC 1.2.4.1), no gene assigned.
- Coenzyme A + S-Acetyldihydrolipoamide <-> Acetyl-CoA + Dihydrolipoamide in the cytosol. Pyruvate dehydrogenase (dihydrolipoamide) reversible (EC 2.3.1.12), no gene assigned.
Subsystem: Gluconeogenesis

- H2 + O2 + Phenylacetyl-CoA -> 1,2-Dihydroxy-1,2-dihydrophenylacetyl-CoA in the cytosol. Phenylacetyl-CoA oxygenase/reductase, no gene assigned.
Subsystem: Phenylalanine metabolism

- ATP + Diphosphate -> ADP + Inorganic triphosphate in the cytosol. Polyphosphate kinase, encoded by WP_016175939.1.
Subsystem: Respiration

- 2 Hydrogen peroxide + Pyridoxamine -> 2 H2O + Ammonium + 0.5 O2 + Pyridoxal in the cytosol. Pyridoxal oxidase (EC 1.4.3.5), no gene assigned.
Subsystem: Pyridoxine Metabolism

- ATP [cytosol] + H2O [cytosol] + Raffinose [extracellular space] -> ADP [cytosol] + H+ [cytosol] + Phosphate [cytosol] + Raffinose [cytosol]. Raffinose transport via ABC system (import), no gene assigned.
- ATP [cytosol] + H2O [cytosol] + L-Threonine [extracellular space] -> ADP [cytosol] + H+ [cytosol] + Phosphate [cytosol] + L-Threonine [cytosol]. L-threonine transport via ABC system, encoded by WP_016174588.1 and WP_016174589.1 and WP_016174590.1 and WP_016174591.1 and WP_016174592.1.
Subsystem: ATP-driven transport

- H2O + Raffinose -> D-Fructose + Melibiose in the cytosol. Raffinose hydrolyzing enzyme (EC 3.2.1.26), encoded by WP_016175901.1 or WP_016175944.1.
Subsystem: Raffinose Metabolism

- H2O + Raffinose -> D-Fructose + Melibiose in the periplasm. Raffinose hydrolase (EC 3.2.1.26), encoded by WP_016175944.1.
Subsystem: Alternate Carbon source

- Hydrogen peroxide + Reduced thioredoxin -> 2 H2O + Oxidized thioredoxin in the cytosol. Hydrogen peroxide reductase (thioredoxin) (EC 1.11.1.16), encoded by WP_016174884.1.
Subsystem: Cofactor and Prosthetic Group Metabolism

- L-Allo-threonine -> Acetaldehyde + Glycine in the cytosol. L-allo-Threonine Aldolase (EC 4.1.2.5), encoded by WP_035009993.1.
- L-Threonine -> Acetaldehyde + Glycine in the cytosol. Threonine aldolase (EC 4.1.2.5), encoded by WP_035009993.1.
Subsystem: Glycine, serine, alanine, and threonine metabolism

- H2O + Thiamin -> 4-Amino-5-hydroxymethyl-2-methylpyrimidine + 4-Methyl-5-(2-hydroxyethyl)-thiazole + H+ in the cytosol. Thiaminase (EC 3.5.99.2), encoded by WP_016173901.1.
Subsystem: Thiamine metabolism

- 2-Oxoglutarate + L-Tryptophan <-> L-Glutamate + Indolepyruvate in the cytosol. Tryptophan transaminase (EC 2.6.1.27), encoded by WP_016174703.1 or WP_016176248.1 or WP_016176298.1.
Subsystem: Tryptophan metabolism

- H2O + UDP-N-acetyl-D-glucosamine -> N-Acetyl-D-mannosamine + H+ + UDP in the cytosol. UDP-N-acetyl-D-glucosamine 2-epimerase (Hydrolysis) (EC 5.1.3.7), encoded by WP_016174839.1.
Subsystem: Aminosugar metabolism